# Biosynthesis of nucleotide sugars - Acinetobacter towneri
KEGG pathway atg01250
Organism: Acinetobacter towneri (Prokaryotes > Bacteria > other Gammaproteobacteria > Acinetobacter)
The steps and any description are KEGG's general ones. This genome's genes are matched to them by orthology.
Class: Pathway map

UDP-MurNAc biosynthesis, Fru-6P => UDP-MurNAc (module M00995, complete in this genome):
(1) D-Fructose 6-phosphate => D-Glucosamine 6-phosphate. L-Glutamine + D-Fructose 6-phosphate <=> L-Glutamate + D-Glucosamine 6-phosphate (R00768, EC 2.6.1.16). Catalysed by glutamine---fructose-6-phosphate transaminase (isomerizing): glmS (J4G44_01760).
(2) D-Glucosamine 6-phosphate => alpha-D-Glucosamine 1-phosphate. alpha-D-Glucosamine 1-phosphate <=> D-Glucosamine 6-phosphate (R02060, EC 5.4.2.10). Catalysed by phosphoglucosamine mutase: glmM (J4G44_01865).
(3) alpha-D-Glucosamine 1-phosphate => N-Acetyl-alpha-D-glucosamine 1-phosphate. Acetyl-CoA + alpha-D-Glucosamine 1-phosphate <=> CoA + N-Acetyl-alpha-D-glucosamine 1-phosphate (R05332, EC 2.3.1.157). Catalysed by bifunctional UDP-N-acetylglucosamine pyrophosphorylase / glucosamine-1-phosphate N-acetyltransferase: glmU (J4G44_01755).
(4) N-Acetyl-alpha-D-glucosamine 1-phosphate => UDP-N-acetyl-alpha-D-glucosamine. UTP + N-Acetyl-alpha-D-glucosamine 1-phosphate <=> Diphosphate + UDP-N-acetyl-alpha-D-glucosamine (R00416, EC 2.7.7.23). Catalysed by bifunctional UDP-N-acetylglucosamine pyrophosphorylase / glucosamine-1-phosphate N-acetyltransferase: glmU.
(5) UDP-N-acetyl-alpha-D-glucosamine => UDP-N-acetyl-3-(1-carboxyvinyl)-D-glucosamine. Phosphoenolpyruvate + UDP-N-acetyl-alpha-D-glucosamine <=> UDP-N-acetyl-3-(1-carboxyvinyl)-D-glucosamine + Orthophosphate (R00660, EC 2.5.1.7). Catalysed by UDP-N-acetylglucosamine 1-carboxyvinyltransferase: murA (J4G44_12280).
(6) UDP-N-acetyl-3-(1-carboxyvinyl)-D-glucosamine => UDP-N-acetylmuramate. UDP-N-acetylmuramate + NAD+ <=> UDP-N-acetyl-3-(1-carboxyvinyl)-D-glucosamine + NADH + H+ (R03191, EC 1.3.1.98). Catalysed by UDP-N-acetylmuramate dehydrogenase: murB (J4G44_09505). Alternatively: UDP-N-acetylmuramate + NADP+ <=> UDP-N-acetyl-3-(1-carboxyvinyl)-D-glucosamine + NADPH + H+ (R03192, EC 1.3.1.98). Catalysed by UDP-N-acetylmuramate dehydrogenase: murB.

CMP-KDO biosynthesis, ribulose-5P => CMP-KDO (module M00063, complete in this genome):
(1) D-Ribulose 5-phosphate => D-Arabinose 5-phosphate. D-Arabinose 5-phosphate <=> D-Ribulose 5-phosphate (R01530, EC 5.3.1.13). Catalysed by arabinose-5-phosphate isomerase: J4G44_10005.
(2) D-Arabinose 5-phosphate => 3-Deoxy-D-manno-octulosonate 8-phosphate. 3-Deoxy-D-manno-octulosonate 8-phosphate + Orthophosphate <=> Phosphoenolpyruvate + D-Arabinose 5-phosphate + H2O (R03254, EC 2.5.1.55). Catalysed by 2-dehydro-3-deoxyphosphooctonate aldolase (KDO 8-P synthase): kdsA (J4G44_09325).
(3) 3-Deoxy-D-manno-octulosonate 8-phosphate => 3-Deoxy-D-manno-octulosonate. 3-Deoxy-D-manno-octulosonate 8-phosphate + H2O <=> 3-Deoxy-D-manno-octulosonate + Orthophosphate (R03350, EC 3.1.3.45). Catalysed by 3-deoxy-D-manno-octulosonate 8-phosphate phosphatase (KDO 8-P phosphatase): J4G44_10000.
(4) 3-Deoxy-D-manno-octulosonate => CMP-3-deoxy-D-manno-octulosonate. CTP + 3-Deoxy-D-manno-octulosonate <=> Diphosphate + CMP-3-deoxy-D-manno-octulosonate (R03351, EC 2.7.7.38). Catalysed by 3-deoxy-manno-octulosonate cytidylyltransferase (CMP-KDO synthetase): kdsB (J4G44_08020).

UDP-MurNAc biosynthesis, anhMurNAc => UDP-MurNAc (module M00996, complete in this genome):
(1) 1,6-Anhydro-N-acetyl-beta-muramate => N-Acetylmuramic acid 6-phosphate. ATP + 1,6-Anhydro-N-acetyl-beta-muramate + H2O <=> ADP + N-Acetylmuramic acid 6-phosphate (R12755, EC 2.7.1.170). Catalysed by anhydro-N-acetylmuramic acid kinase: J4G44_02650.
(2) N-Acetylmuramic acid 6-phosphate => N-Acetylmuramate. N-Acetylmuramic acid 6-phosphate + H2O <=> N-Acetylmuramate + Orthophosphate (R11785, EC 3.1.3.105). Catalysed by N-acetyl-D-muramate 6-phosphate phosphatase: J4G44_02315.
(3) N-Acetylmuramate => N-Acetylmuramic acid alpha-1-phosphate. N-Acetylmuramate + ATP <=> N-Acetylmuramic acid alpha-1-phosphate + ADP (R11024, EC 2.7.1.221). Catalysed by N-acetylmuramate 1-kinase: J4G44_07975.
(4) N-Acetylmuramic acid alpha-1-phosphate => UDP-N-acetylmuramate. N-Acetylmuramic acid alpha-1-phosphate + UTP <=> UDP-N-acetylmuramate + Diphosphate (R11025, EC 2.7.7.99). Catalysed by N-acetyl-alpha-D-muramate 1-phosphate uridylyltransferase: J4G44_07980.

UDP-ManNAcA biosynthesis, UDP-GlcNAc => UDP-ManNAcA (module M01014, complete in this genome):
(1) UDP-N-acetyl-alpha-D-glucosamine <=> UDP-N-acetyl-D-mannosamine (R00420, EC 5.1.3.14). Catalysed by UDP-N-acetylglucosamine 2-epimerase (non-hydrolysing): wecB (J4G44_02860).
(2) UDP-N-acetyl-D-mannosamine => UDP-N-acetyl-D-mannosaminouronate. UDP-N-acetyl-D-mannosamine + 2 NAD+ + H2O <=> UDP-N-acetyl-D-mannosaminouronate + 2 NADH + 2 H+ (R03317, EC 1.1.1.336). Catalysed by UDP-N-acetyl-D-mannosaminuronic acid dehydrogenase: wecC (J4G44_02865).

dTDP-Qui4NAc biosynthesis, Glc-1P => dTDP-Qui4NAc (module M01026, partly present):
(1) D-Glucose 1-phosphate => dTDP-glucose. dTTP + D-Glucose 1-phosphate <=> Diphosphate + dTDP-glucose (R02328, EC 2.7.7.24). Catalysed by glucose-1-phosphate thymidylyltransferase: rfbA (J4G44_00265).
(2) dTDP-glucose => dTDP-4-oxo-6-deoxy-D-glucose. dTDP-glucose <=> dTDP-4-oxo-6-deoxy-D-glucose + H2O (R06513, EC 4.2.1.46). Catalysed by dTDP-glucose 4,6-dehydratase: rfbB (J4G44_00270).
(3) dTDP-4-oxo-6-deoxy-D-glucose => dTDP-4-amino-4,6-dideoxy-D-glucose. Reaction R02773. No gene is listed for this step.
(4) dTDP-4-amino-4,6-dideoxy-D-glucose => dTDP-4-acetamido-4,6-dideoxy-D-glucose. Acetyl-CoA + dTDP-4-amino-4,6-dideoxy-D-glucose <=> CoA + dTDP-4-acetamido-4,6-dideoxy-D-glucose (R10174, EC 2.3.1.209). Catalysed by dTDP-4-amino-4,6-dideoxy-D-glucose acyltransferase: J4G44_00255.

UDP-Glc biosynthesis, Glc => UDP-Glc (module M00549, partly present):
(1) alpha-D-Glucose => alpha-D-Glucose 6-phosphate. Reaction R01786 or R02189. No gene is listed for this step.
(2) alpha-D-Glucose 6-phosphate => D-Glucose 1-phosphate. D-Glucose 1-phosphate <=> alpha-D-Glucose 6-phosphate (R00959, EC 5.4.2.2). Catalysed by phosphomannomutase / phosphoglucomutase: J4G44_12005.
(3) D-Glucose 1-phosphate => UDP-glucose. UTP + D-Glucose 1-phosphate <=> Diphosphate + UDP-glucose (R00289, EC 2.7.7.9). Catalysed by UTP--glucose-1-phosphate uridylyltransferase: galU (J4G44_02895).

UDP-GalNAcA biosynthesis, UDP-GlcNAc => UDP-GalNAcA (module M01036, partly present):
(1) UDP-N-acetyl-alpha-D-glucosamine => UDP-N-acetyl-2-amino-2-deoxy-D-glucuronate. UDP-N-acetyl-alpha-D-glucosamine + 2 NAD+ + H2O <=> UDP-N-acetyl-2-amino-2-deoxy-D-glucuronate + 2 NADH + 2 H+ (R00421, EC 1.1.1.136). Catalysed by UDP-N-acetyl-D-glucosamine/UDP-N-acetyl-D-galactosamine dehydrogenase: tviB (J4G44_02830).
(2) UDP-N-acetyl-2-amino-2-deoxy-D-glucuronate <=> UDP-N-acetyl-D-galactosaminuronic acid. Reaction R08706. No gene is listed for this step.
(3) From the substrate of step 1: UDP-N-acetyl-alpha-D-glucosamine <=> UDP-N-acetyl-D-galactosamine. Reaction R00418. No gene is listed for this step.
(4) UDP-N-acetyl-D-galactosamine => UDP-N-acetyl-D-galactosaminuronic acid. UDP-N-acetyl-D-galactosamine + 2 NAD+ + H2O <=> UDP-N-acetyl-D-galactosaminuronic acid + 2 NADH + 2 H+ (R06894, EC 1.1.1.-). Catalysed by UDP-N-acetyl-D-glucosamine/UDP-N-acetyl-D-galactosamine dehydrogenase: tviB.

UDP-QuiNAc biosynthesis, UDP-GlcNAc => UDP-QuiNAc (module M01009, partly present):
(1) UDP-N-acetyl-alpha-D-glucosamine => UDP-2-acetamido-4-dehydro-2,6-dideoxyglucose. Reaction R10266. No gene is listed for this step.
(2) UDP-2-acetamido-4-dehydro-2,6-dideoxyglucose => UDP-2-acetamido-2,6-dideoxy-alpha-D-glucose. UDP-2-acetamido-4-dehydro-2,6-dideoxyglucose + NADPH + H+ <=> UDP-2-acetamido-2,6-dideoxy-alpha-D-glucose + NADP+ (R12556, EC 1.1.1.426). Catalysed by UDP-N-acetyl-alpha-D-quinovosamine dehydrogenase: J4G44_02875. Alternatively: UDP-2-acetamido-4-dehydro-2,6-dideoxyglucose + NADH + H+ <=> UDP-2-acetamido-2,6-dideoxy-alpha-D-glucose + NAD+ (R12760, EC 1.1.1.426). Catalysed by UDP-N-acetyl-alpha-D-quinovosamine dehydrogenase: J4G44_02875.

Further reactions:
- D-Mannose 6-phosphate <=> D-Mannose 1-phosphate (R01818, EC 5.4.2.8). Catalysed by phosphomannomutase: J4G44_02915; phosphomannomutase / phosphoglucomutase: J4G44_12005.
- UDP-glucose => UDP-glucuronate. UDP-glucose + H2O + 2 NAD+ <=> UDP-glucuronate + 2 NADH + 2 H+ (R00286, EC 1.1.1.22). Catalysed by UDPglucose 6-dehydrogenase: J4G44_02900.
- UDP-glucose <=> UDP-alpha-D-galactose (R00291, EC 5.1.3.2). Catalysed by UDP-glucose 4-epimerase: galE (J4G44_02910), J4G44_08825.
- alpha-D-Glucose 6-phosphate <=> D-Fructose 6-phosphate (R13199, EC 5.3.1.9). Catalysed by glucose-6-phosphate isomerase: pgi (J4G44_02905).
- N-Acetyl-D-glucosamine => N-Acetyl-alpha-D-glucosamine 1-phosphate. N-Acetyl-D-glucosamine + ATP <=> N-Acetyl-alpha-D-glucosamine 1-phosphate + ADP (R08968, EC 2.7.1.162, 2.7.1.-). Catalysed by N-acetylmuramate 1-kinase: J4G44_07975.

Modules complete in this genome:
- CMP-KDO biosynthesis, ribulose-5P => CMP-KDO (M00063)
- UDP-GlcNAc biosynthesis, prokaryotes, Fru-6P => UDP-GlcNAc (M00909)
- UDP-MurNAc biosynthesis, Fru-6P => UDP-MurNAc (M00995)
- UDP-ManNAcA biosynthesis, UDP-GlcNAc => UDP-ManNAcA (M01014)
- UDP-MurNAc biosynthesis, anhMurNAc => UDP-MurNAc (M00996)
